Zm_model_april_27_anaerobic_GF_2026 (nnguyen3/Zmobilis-OptKnock): Oxidative Phosphorylation
Organism: Zymomonas mobilis subsp. mobilis ZM4 = ATCC 31821
30 reactions and 29 genes.

reaction | equation | compartment | EC | gene rule | PMID
TRDR: Thioredoxin reductase (NADPH) | H+ + Oxidized thioredoxin + NADPH → NADP+ + Reduced thioredoxin | cytosol | 1.6.4.5, 1.8.1.9 | ZMO1_ZMO1097 and ZMO1_ZMO1142 | -
THD2pp: NAD(P) transhydrogenase (periplasm) | 2 H+ [periplasm] + NADP+ [cytosol] + NADH [cytosol] → 2 H+ [cytosol] + NAD+ [cytosol] + NADPH [cytosol] | several | 1.6.1.1 | ZMO1_ZMO1812 and ZMO1_ZMO1813 | -
ATPS4rpp: ATP synthase (four protons for one ATP) (periplasm) | 4 H+ [periplasm] + ADP [cytosol] + Phosphate [cytosol] ⇌ 3 H+ [cytosol] + ATP [cytosol] + H2O [cytosol] | several | 3.6.3.14 | ZMO1_ZMO0241 and ZMO1_ZMO0242 and ZMO1_ZMO2005 and ZMO1_ZMO0239 and ZMO1_ZMO0238 and ZMO1_ZMO0240 and ZMO1_ZMO0671 and ZMO1_ZMO0669 and ZMO1_ZMO0668 and ZMO1_ZMO0667 | -
PPK2: Polyphosphate kinase | ATP + Diphosphate → Inorganic triphosphate + ADP | cytosol | - | ZMO1_ZMO0712 | -
PPK: Polyphosphate kinase | Phosphate + ATP → ADP + Diphosphate | cytosol | - | ZMO1_ZMO0712 | -
CTBTCAL2: Crotonobetaine-CoA Ligase | Crotonobetaine + ATP + CoA → ADP + Phosphate + Crotonobetainyl-CoA | cytosol | - | ZMO1_ZMO0704 | -
CRNDCAL2: D-Carnitine-CoA Ligase | ATP + D-Carnitine + CoA → ADP + Phosphate + D-carnitinyl-CoA | cytosol | - | ZMO1_ZMO0704 | -
CRNCAL2: Carnitine-CoA Ligase | ATP + L-Carnitine + CoA → ADP + Phosphate + L-Carnitinyl-CoA | cytosol | - | ZMO1_ZMO0704 | -
L_LACD2: L-Lactate dehydrogenase (ubiquinone) | L-Lactate + Ubiquinone-10 → Pyruvate + Ubiquinol-10 | cytosol | 1.1.2.3 | ZMO1_ZMO0157 | -
G3PD7: Glycerol-3-phosphate dehydrogenase (demethylmenaquinone-8) | Glycerol 3-phosphate + 2-Demethylmenaquinone 8 → Dihydroxyacetone phosphate + 2-Demethylmenaquinol 8 | cytosol | 1.1.99.5 | ZMO1_ZMO0022 | -
TMAOR2: Trimethylamine N-oxide reductase (demethylmenaquinol 8) | H+ + Trimethylamine N-oxide + 2-Demethylmenaquinol 8 → 2-Demethylmenaquinone 8 + Trimethylamine + H2O | cytosol | - | ZMO1_ZMO1813 | -
NADH9: NADH dehydrogenase (demethylmenaquinone-8 & 0 protons) | H+ + 2-Demethylmenaquinone 8 + NADH → NAD+ + 2-Demethylmenaquinol 8 | cytosol | - | ZMO1_ZMO1113 or ZMO1_ZMO1335 or ZMO1_ZMO1949 | -
DMSOR2: Dimethyl sulfoxide reductase (Demethylmenaquinol 8) | 2-Demethylmenaquinol 8 + Dimethyl sulfoxide → 2-Demethylmenaquinone 8 + H2O + Dimethyl sulfide | cytosol | - | ZMO1_ZMO0220 | -
NADPHQR4: NADPH Quinone Reductase (2-Demethylmenaquinone-8) | H+ + 2-Demethylmenaquinone 8 + NADPH → NADP+ + 2-Demethylmenaquinol 8 | cytosol | - | ZMO1_ZMO1949 | -
HYD3pp: Hydrogenase (Demethylmenaquinone-8: 2 protons) (periplasm) | 2 H+ [cytosol] + 2-Demethylmenaquinone 8 [cytosol] + Hydrogen [cytosol] → 2 H+ [periplasm] + 2-Demethylmenaquinol 8 [cytosol] | several | 1.18.99.1 | ZMO1_ZMO0301 or ZMO1_ZMO0176 | -
NADH10: NADH dehydrogenase (menaquinone-8 & 0 protons) | H+ + Menaquinone 8 + NADH → NAD+ + Menaquinol 8 | cytosol | - | ZMO1_ZMO1812 and ZMO1_ZMO1813 | -
DMSOR1: Dimethyl sulfoxide reductase (Menaquinol 8) | Menaquinol 8 + Dimethyl sulfoxide → H2O + Dimethyl sulfide + Menaquinone 8 | cytosol | - | - | -
G3PD6: Glycerol-3-phosphate dehydrogenase (menaquinone-8) | Glycerol 3-phosphate + Menaquinone 8 → Dihydroxyacetone phosphate + Menaquinol 8 | cytosol | - | ZMO1_ZMO1441 | -
TMAOR1: Trimethylamine N-oxide reductase (menaquinol 8) | H+ + Trimethylamine N-oxide + Menaquinol 8 → Trimethylamine + H2O + Menaquinone 8 | cytosol | - | ZMO1_ZMO1813 | -
HYD2pp: Hydrogenase (menaquinone8: 2 protons) (periplasm) | 2 H+ [cytosol] + Menaquinone 8 [cytosol] + Hydrogen [cytosol] → 2 H+ [periplasm] + Menaquinol 8 [cytosol] | several | - | ZMO1_ZMO0301 or ZMO1_ZMO0176 | -
NO3R2pp: Nitrate reductase (Menaquinol-8) (periplasm) | 2 H+ [cytosol] + Menaquinol 8 [cytosol] + Nitrate [cytosol] → 2 H+ [periplasm] + H2O [cytosol] + Menaquinone 8 [cytosol] + Nitrite [cytosol] | several | - | - | -
L_LACD3: L-Lactate dehydrogenase (menaquinone) | Menaquinone 8 + L-Lactate → Menaquinol 8 + Pyruvate | cytosol | 1.1.2.3 | ZMO1_ZMO1321 | -
TMAOR1pp: Trimethylamine N-oxide reductase (menaquinol 8) (periplasm) | H+ [periplasm] + Trimethylamine N-oxide [periplasm] + Menaquinol 8 [cytosol] → H2O [periplasm] + Trimethylamine [periplasm] + Menaquinone 8 [cytosol] | several | - | - | -
NADPHQR3: NADPH Quinone Reductase (Menaquinone-8) | H+ + NADPH + Menaquinone 8 → NADP+ + Menaquinol 8 | cytosol | - | ZMO1_ZMO1949 | -
DMSOR1pp: Dimethyl sulfoxide reductase (Menaquinol 8) (periplasm) | Dimethyl sulfoxide [periplasm] + Menaquinol 8 [cytosol] → H2O [periplasm] + Dimethyl sulfide [periplasm] + Menaquinone 8 [cytosol] | several | - | - | -
NADH17pp: NADH dehydrogenase (menaquinone-8 & 3 protons) (periplasm) | 4 H+ [cytosol] + Menaquinone 8 [cytosol] + NADH [cytosol] → 3 H+ [periplasm] + NAD+ [cytosol] + Menaquinol 8 [cytosol] | several | 1.6.5.3 | ZMO1_ZMO1812 and ZMO1_ZMO1813 | -
CYTBD2pp: Cytochrome oxidase bd (menaquinol-8: 2 protons) (periplasm) | 2 H+ [cytosol] + 0.5 O2 [cytosol] + Menaquinol 8 [cytosol] → 2 H+ [periplasm] + H2O [cytosol] + Menaquinone 8 [cytosol] | several | - | ZMO1_ZMO1571 and ZMO1_ZMO1572 | -
FDH5pp: Formate Dehydrogenase (menaquinone-8) (periplasm) | 2 H+ [cytosol] + Formate [periplasm] + Menaquinone 8 [cytosol] → H+ [periplasm] + CO2 [periplasm] + Menaquinol 8 [cytosol] | several | - | - | -
QMO3: Quinol monooxygenase (menaquinol 8) | 2 O2 + Menaquinol 8 → 2 H+ + 2 Superoxide anion + Menaquinone 8 | cytosol | - | - | -
NTRIR2x: Nitrite Reductase (NADH) | 5 H+ + 3 NADH + Nitrite → 3 NAD+ + Ammonium + 2 H2O | cytosol | 1.7.1.15, 1.7.1.4 | ZMO1_ZMO0008 | -

Genes: ZMO1_ZMO0022, ZMO1_ZMO1113, ZMO1_ZMO1335, ZMO1_ZMO1949, ZMO1_ZMO1812, ZMO1_ZMO1813, ZMO1_ZMO1441, ZMO1_ZMO1097, ZMO1_ZMO1142, ZMO1_ZMO0008, ZMO1_ZMO0220, ZMO1_ZMO0241, ZMO1_ZMO0242, ZMO1_ZMO2005, ZMO1_ZMO0239, ZMO1_ZMO0238, ZMO1_ZMO0240, ZMO1_ZMO0671, ZMO1_ZMO0669, ZMO1_ZMO0668, ZMO1_ZMO0667, ZMO1_ZMO0301, ZMO1_ZMO0176, ZMO1_ZMO1571, ZMO1_ZMO1572, ZMO1_ZMO1321, ZMO1_ZMO0712, ZMO1_ZMO0704, ZMO1_ZMO0157